1234380.3 (emmamglass/PATHGENN): Glycerophospholipid metabolism
Organism: Cutibacterium acnes C1
17 reactions and 17 genes.
The model file names no subsystems; reactions are grouped by the subsystem or pathway that their identifiers have in BiGG, VMH, KEGG or MetaCyc, so a group may be only a fragment of its pathway.
Identifiers like xph:XppCFBP6546_13635 are KEGG genes, often of other species, which seem to stand in for this genome's matching genes.

- 2 Phosphatidylglycerol <=> Glycerol + Cardiolipin in the cytosol. cardiolipin synthase (EC 2.7.8.-), encoded by xph:XppCFBP6546_13635 or pacc:PAC1_09055.
- CDP-diacylglycerol + Phosphatidylglycerol <=> Cardiolipin + CMP + H+ in the cytosol. Cdp-Diacylglycerol:Phosphatidylglycerol 3-Phosphatidyltransferase (EC 2.7.8.-), encoded by pac:PPA1079.
- L-1-Lysophosphatidylethanolamine + H2O <=> Carboxylic acid + H+ + Glycerophosphoethanolamine in the cytosol. L-2-Lysophosphatidylethanolamine aldehydohydrolase (EC 3.1.1.5), encoded by rhg:EXZ61_03770.
- L-2-Lysophosphatidylethanolamine + H2O <=> Carboxylic acid + H+ + Glycerophosphoethanolamine in the cytosol. 1-Acyl-sn-glycero-3-phosphoethanolamine aldehydohydrolase (EC 3.1.1.5), encoded by rhg:EXZ61_03770.
- 2-Lysolecithin + H2O <=> Carboxylic acid + H+ + Glycerophosphocholine in the cytosol. 2-Lysophosphatidylcholine Acylhydrolase (EC 3.1.1.5), encoded by rhg:EXZ61_03770.
- Glycerophosphocholine + H2O => Choline + H+ + Glycerol-3-phosphate in the cytosol. Sn-Glycero-3-Phosphocholine Glycerophosphohydrolase (EC 3.1.4.2, 3.1.4.46), encoded by pacc:PAC1_06390 or pacc:PAC1_09420.
- FAD + Glycerol-3-phosphate <=> FADH2 + Glycerone-phosphate in the cytosol. RXN-6841 (EC 1.1.5.3, 1.1.99.5), encoded by pac:PPA2248 or pak:HMPREF0675_5325 or pacc:PAC1_11470.
- DL-Glyceryl 1-phosphate + NAD <=> NADH + H+ + Glycerone-phosphate in the cytosol. Sn-Glycerol-1-Phosphate:Nad 2-Oxidoreductase (EC 1.1.1.261), encoded by pac:PPA2320 or pak:HMPREF0675_4553.
- NADP + DL-Glyceryl 1-phosphate <=> NADPH + H+ + Glycerone-phosphate in the cytosol. Sn-Glycerol-1-Phosphate:Nadp 2-Oxidoreductase (EC 1.1.1.261), encoded by pac:PPA2320 or pak:HMPREF0675_4553.
- NAD + Glycerol-3-phosphate <=> NADH + H+ + Glycerone-phosphate in the cytosol. 1.1.1.8-RXN (EC 1.1.1.94), encoded by pac:PPA2315.
- NADP + Glycerol-3-phosphate <=> NADPH + H+ + Glycerone-phosphate in the cytosol. Glycerol-3-Phosphate Dehydrogenase (Nad(P)+)-(Nadp) (EC 1.1.1.94), encoded by pac:PPA2315.
- CDP-diacylglycerol + Glycerol-3-phosphate <=> Phosphatidylglycerophosphate + CMP + H+ in the cytosol. CDPdiacylglycerol:sn-glycerol-3-phosphate 3-phosphatidyltransferase (EC 2.7.8.5), encoded by pac:PPA1078 or pacc:PAC1_05290.
- CTP + Glycerol-3-phosphate => CDPglycerol + PPi in the cytosol. CTP:sn-glycerol-3-phosphate cytidylyltransferase (EC 2.7.7.39), no gene assigned.
- 3-Lysolecithin + H2O <=> Fatty acid + H+ + Glycerophosphocholine in the cytosol. 2-Acyl-sn-glycero-3-phosphocholine acylhydrolase (EC 3.1.1.5), encoded by rhg:EXZ61_03770.
- Glycerophosphoethanolamine + H2O => Aminoethanol + H+ + Glycerol-3-phosphate in the cytosol. Glycerophosphodiester phosphodiesterase (Glycerophosphoethanolamine) (EC 3.1.4.2, 3.1.4.46), encoded by pacc:PAC1_06390 or pacc:PAC1_09420.
- ps_BS + H+ <=> Phosphatidylethanolamine + CO2 in the cytosol. Phsophatidyl-L-serine carboxy-lyase (EC 4.1.1.65), encoded by tpar:AV541_04870 or lbi:LEPBI_I2554.
- CTP + 1,2-diacyl-sn-glycerol 3-phosphate <=> PPi + CDP-diacylglycerol in the cytosol. CTP:phosphatidate cytidyltransferase (EC 2.7.7.41), encoded by pac:PPA1517.